One subsystem of KBase model GCF_000183725.1, a genome-scale metabolic model of Sulfuricurvum kujiense DSM 16994: 12 reactions and 16 genes.
The model file names no subsystems; reactions are grouped by the subsystem or pathway that their identifiers have in BiGG, VMH, KEGG or MetaCyc, so a group may be only a fragment of its pathway.

reaction | equation | compartment | EC | gene rule | PMID
ATP:L-aspartate 4-phosphotransferase | ATP + L-Aspartate <=> ADP + 4-Phospho-L-aspartate | cytosol | 2.7.2.4 | SULKU_RS03040 | -
L-Aspartate-4-semialdehyde:NADP+ oxidoreductase (phosphorylating) | NADPH + H+ + 4-Phospho-L-aspartate => NADP + Phosphate + L-Aspartate4-semialdehyde | cytosol | 1.2.1.11 | SULKU_RS10495 | -
L-Homoserine:NAD+ oxidoreductase | NAD + L-Homoserine <=> NADH + H+ + L-Aspartate4-semialdehyde | cytosol | 1.1.1.3 | SULKU_RS11570 | -
L-Homoserine:NADP+ oxidoreductase | NADP + L-Homoserine <=> NADPH + H+ + L-Aspartate4-semialdehyde | cytosol | 1.1.1.3 | SULKU_RS11570 | -
5,10-Methylenetetrahydrofolate:glycine hydroxymethyltransferase | H2O + Glycine + 5-10-Methylenetetrahydrofolate <=> L-Serine + Tetrahydrofolate | cytosol | 2.1.2.1 | SULKU_RS05860 and SULKU_RS13440 | -
L-serine hydro-lyase [adding 1-C-(indol-3-yl)glycerol 3-phosphate; L-tryptophan and glyceraldehyde-3-phosphate-forming] | L-Serine + Indoleglycerol phosphate => H2O + L-Tryptophan + Glyceraldehyde3-phosphate | cytosol | 4.2.1.20 | SULKU_RS09985 and SULKU_RS07890 | -
ATP:L-homoserine O-phosphotransferase | ATP + L-Homoserine <=> ADP + H+ + O-Phospho-L-homoserine | cytosol | 2.7.1.39 | SULKU_RS00140 and SULKU_RS02335 | -
O-phospho-L-homoserine phosphate-lyase (adding water;L-threonine-forming) | H2O + O-Phospho-L-homoserine => Phosphate + L-Threonine | cytosol | 4.2.3.1, 4.2.99.2 | SULKU_RS05145 | -
L-threonine ammonia-lyase (2-oxobutanoate-forming) | L-Threonine => NH3 + 2-Oxobutyrate | cytosol | 4.3.1.19 | SULKU_RS07245 | -
O-phospho-L-serine phosphohydrolase | H2O + phosphoserine => Phosphate + L-Serine | cytosol | 3.1.3.3 | SULKU_RS09460 | -
3-Phospho-D-glycerate:NAD+ 2-oxidoreductase | NAD + 3-Phosphoglycerate <=> NADH + H+ + 3-Phosphonooxypyruvate | cytosol | 1.1.1.95 | SULKU_RS00365 and SULKU_RS12065 and SULKU_RS04495 | -
3-Phosphoserine:2-oxoglutarate aminotransferase | 2-Oxoglutarate + phosphoserine <=> L-Glutamate + 3-Phosphonooxypyruvate | cytosol | 2.6.1.52 | SULKU_RS11860 | -

Genes: SULKU_RS03040, SULKU_RS05860, SULKU_RS13440, SULKU_RS11570, SULKU_RS10495, SULKU_RS07245, SULKU_RS00140, SULKU_RS02335, SULKU_RS09460, SULKU_RS05145, SULKU_RS00365, SULKU_RS12065, SULKU_RS04495, SULKU_RS09985, SULKU_RS07890, SULKU_RS11860

Subsystem: Glycine, serine and threonine metabolism